One subsystem of Gut microbiome atlas model msp_0350, a genome-scale metabolic model of Fournierella massiliensis (metagenomic species pangenome msp_0350): 5 reactions.
The model file names no subsystems; reactions are grouped by the subsystem or pathway that their identifiers have in BiGG, VMH, KEGG or MetaCyc, so a group may be only a fragment of its pathway.

1. beta-D-Galactosyl-1,4-beta-D-glucosylceramide galactohydrolase, EC 3.2.1.23
   H2O + LacCer -> beta D-Galactose + Glucocerebroside  (cytosol)

2. Acylneuraminyl hydrolase, EC 3.2.1.18
   H2O + GM4 -> Neu5Ac + Cerebroside  (cytosol)

3. Sulfatide sulfohydrolase, EC 3.1.6.1, 3.1.6.8
   H2O + Sulfatide -> Sulfate + H+ + Cerebroside  (cytosol)

4. beta-D-Galactosyl-1,4-beta-D-glucosylceramide galactohydrolase, EC 3.2.1.23
   H2O + LacCer -> Galactose + Glucocerebroside  (cytosol)

5. Digalactosylceramide galactohydrolase, EC 3.2.1.22
   H2O + Digalactosylceramide -> Galactose + Cerebroside  (cytosol)

Subsystem: Sphingolipid metabolism